Other types of O-glycan biosynthesis - Synechocystis sp. PCC 7338
KEGG pathway synh00514
Organism: Synechocystis sp. PCC 7338 (Prokaryotes > Bacteria > Cyanobacteriota > Synechocystis)
Genes are placed on KEGG's reference pathway by orthology. The organism may not use every step.
Only part of this genome's gene assignments is listed here.
Class: Metabolism > Glycan biosynthesis and metabolism

[Reactions]
- Dolichyl phosphate D-mannose + [Protein]-L-serine <=> Dolichyl phosphate + G13027 (R07620, EC 2.4.1.109). Catalysed by dolichyl-phosphate-mannose-protein mannosyltransferase: HTZ78_09190.
